Pathway: RNA polymerase - Buchnera aphidicola JF99 (Acyrthosiphon pisum)
KEGG pathway bajc03020
Organism: Buchnera aphidicola JF99 (Acyrthosiphon pisum) (Prokaryotes > Bacteria > Enterobacteria > Buchnera)
Derived from the reference map by orthology, which does not show that the pathway is active here.
Class: Genetic Information Processing > Transcription

## Genes
  CWS_02585: DNA-directed RNA polymerase subunit alpha [K03040; EC 2.7.7.6]
  rpoB (CWS_00175): DNA-directed RNA polymerase subunit beta [K03043; EC 2.7.7.6]
  CWS_00170: DNA-directed RNA polymerase subunit beta' [K03046; EC 2.7.7.6]
